Test_Vnatri (27410/group-assignment-2021-Group-69420-lycopene-production-in-S.cerevisiae): Nucleotide Salvage Pathway
Organism: an organism or community that the file does not name
131 reactions and 81 genes.
The model file names no subsystems; reactions are grouped by the subsystem or pathway that their identifiers have in BiGG, VMH, KEGG or MetaCyc, so a group may be only a fragment of its pathway.

1. 2',3'-cyclic-nucleotide phosphodiesterase (UMP) (periplasm) (23PDE2pp), EC 3.1.4.16
   2',3'-Cyclic UMP + H2O -> 3'-UMP + H+  (periplasm)
   Genes: WP_020335810.1

2. 3'-nucleotidase (UMP) (periplasm) (3NTD2pp), EC 3.1.3.6
   3'-UMP + H2O -> Phosphate + Uridine  (periplasm)
   Genes: WP_020335810.1

3. 2',3'-cyclic-nucleotide phosphodiesterase (CMP) (periplasm) (23PDE4pp), EC 3.1.4.16
   2',3'-Cyclic CMP + H2O -> 3'-cmp + H+  (periplasm)
   Genes: WP_020335810.1

4. 3'-nucleotidase (CMP) (periplasm) (3NTD4pp), EC 3.1.3.6
   3'-cmp + H2O -> Cytidine + Phosphate  (periplasm)
   Genes: WP_020335810.1

5. 2',3'-cyclic-nucleotide phosphodiesterase (AMP) (periplasm) (23PDE7pp), EC 3.1.4.16
   2',3'-Cyclic AMP + H2O -> 3'-AMP + H+  (periplasm)
   Genes: WP_020335810.1

6. 3'-nucleotidase (AMP) (periplasm) (3NTD7pp), EC 3.1.3.6
   3'-AMP + H2O -> Adenosine + Phosphate  (periplasm)
   Genes: WP_020335810.1

7. 2',3'-cyclic-nucleotide phosphodiesterase (GMP) (periplasm) (23PDE9pp), EC 3.1.4.16
   2',3'-Cyclic GMP + H2O -> 3'-GMP + H+  (periplasm)
   Genes: WP_020335810.1

8. 3'-nucleotidase (GMP) (periplasm) (3NTD9pp), EC 3.1.3.6
   3'-GMP + H2O -> Guanosine + Phosphate  (periplasm)
   Genes: WP_020335810.1

9. Adenylate kinase (ADK1), EC 2.7.4.3
   AMP + ATP <-> 2 ADP  (cytosol)
   Genes: WP_014231127.1

10. Adentylate kinase (GTP) (ADK3), EC 2.7.4.4
   AMP + GTP <-> ADP + GDP  (cytosol)
   Genes: WP_014231127.1

11. Adenylate cyclase (ADNCYC), EC 4.6.1.1
   ATP -> CAMP + Diphosphate  (cytosol)
   Genes: WP_020334064.1

12. 3',5'-cyclic-nucleotide phosphodiesterase (PDE1), EC 3.1.4.53
   CAMP + H2O -> AMP + H+  (cytosol)
   Genes: WP_014230774.1 or WP_020334897.1 or WP_020335263.1

13. Ap4A synthetase (AP4AS), EC 2.7.7
   2 ATP + H+ -> P1,P4-Bis(5'-adenosyl) tetraphosphate + Diphosphate  (cytosol)
   Genes: WP_014230850.1

14. Ap4A hydrolase (AP4AH), EC 3.6.1.41
   P1,P4-Bis(5'-adenosyl) tetraphosphate + H2O -> 2 ADP + 2 H+  (cytosol)
   Genes: WP_014230715.1

15. ATP amine hydrolysis (spontaneous) (ATPHs), EC 3.5.4.18
   ATP + H+ + H2O -> ITP + Ammonium  (cytosol)
   Genes: none (spontaneous)

16. Adentylate kinase (ITP) (ADK4)
   AMP + ITP <-> ADP + IDP  (cytosol)
   Genes: WP_014231127.1

17. Nucleoside-triphosphatase (ITP) (NTP10), EC 3.6.1.5
   H2O + ITP -> H+ + IDP + Phosphate  (cytosol)
   Genes: WP_014230885.1 or WP_020336189.1

18. Nucleoside triphosphate pyrophosphorylase (itp) (NTPP9), EC 3.6.1.8
   H2O + ITP -> H+ + IMP + Diphosphate  (cytosol)
   Genes: WP_014233038.1

19. 5'-nucleotidase (IMP) (NTD11), EC 3.1.3.5
   H2O + IMP -> Inosine + Phosphate  (cytosol)
   Genes: WP_024372917.1 or WP_024372975.1 or WP_168165656.1

20. Insosine kinase (INSK), EC 2.7.1.73
   ATP + Inosine -> ADP + H+ + IMP  (cytosol)
   Genes: WP_014231481.1

21. Purine-nucleoside phosphorylase (Inosine) (PUNP5), EC 2.4.2.15
   Inosine + Phosphate <-> Hypoxanthine + Alpha-D-Ribose 1-phosphate  (cytosol)
   Genes: WP_014232864.1

22. Hypoxanthine dehydrogenase (HXAND), EC 1.17.1.4
   H2O + Hypoxanthine + NAD+ -> H+ + NADH + Xanthine  (cytosol)
   Genes: WP_020334084.1 and WP_020334085.1

23. Purine-nucleoside phosphorylase (Xanthosine) (PUNP7), EC 2.4.2.1
   Phosphate + Xanthosine <-> Alpha-D-Ribose 1-phosphate + Xanthine  (cytosol)
   Genes: WP_014232864.1

24. Purine-nucleoside phosphorylase (Adenosine) (PUNP1), EC 2.4.2.1
   Adenosine + Phosphate <-> Adenine + Alpha-D-Ribose 1-phosphate  (cytosol)
   Genes: WP_014232864.1

25. Adenine deaminase (ADD), EC 3.5.4.2
   Adenine + H+ + H2O -> Hypoxanthine + Ammonium  (cytosol)
   Genes: WP_020336400.1

26. Hypoxanthine phosphoribosyltransferase (Hypoxanthine) (HXPRT), EC 2.4.2.8
   Hypoxanthine + 5-Phospho-alpha-D-ribose 1-diphosphate -> IMP + Diphosphate  (cytosol)
   Genes: WP_014231003.1 or WP_014232942.1

27. Purine-nucleoside phosphorylase (Deoxyinosine) (PUNP6), EC 2.4.2.4
   Deoxyinosine + Phosphate <-> 2-Deoxy-D-ribose 1-phosphate + Hypoxanthine  (cytosol)
   Genes: WP_014232864.1

28. Deoxyuridine phosphorylase (DURIPP), EC 2.4.2.4
   Deoxyuridine + Phosphate <-> 2-Deoxy-D-ribose 1-phosphate + Uracil  (cytosol)
   Genes: WP_014232864.1 or WP_020334469.1

29. Purine-nucleoside phosphorylase (Deoxyadenosine) (PUNP2), EC 2.4.2.1
   Deoxyadenosine + Phosphate <-> 2-Deoxy-D-ribose 1-phosphate + Adenine  (cytosol)
   Genes: WP_014232864.1

30. Purine-nucleoside phosphorylase (Deoxyguanosine) (PUNP4), EC 2.4.2.4
   Deoxyguanosine + Phosphate <-> 2-Deoxy-D-ribose 1-phosphate + Guanine  (cytosol)
   Genes: WP_014232864.1

31. Thymidine phosphorylase (TMDPP), EC 2.4.2.4
   Phosphate + Thymidine <-> 2-Deoxy-D-ribose 1-phosphate + Thymine  (cytosol)
   Genes: WP_020334469.1

32. Guanine deaminase (GUAD), EC 3.5.4.3
   Guanine + H+ + H2O -> Ammonium + Xanthine  (cytosol)
   Genes: WP_020333741.1 or WP_020336095.1

33. Xanthine dehydrogenase (XAND), EC 1.17.1.4
   H2O + NAD+ + Xanthine -> H+ + NADH + Urate  (cytosol)
   Genes: WP_020334084.1 and WP_020334085.1

34. Xanthine phosphoribosyltransferase (XPPT), EC 2.4.2.8
   5-Phospho-alpha-D-ribose 1-diphosphate + Xanthine -> Diphosphate + Xanthosine 5'-phosphate  (cytosol)
   Genes: WP_014231003.1

35. 5'-nucleotidase (XMP) (NTD10), EC 3.1.3.5
   H2O + Xanthosine 5'-phosphate -> Phosphate + Xanthosine  (cytosol)
   Genes: WP_020334911.1 or WP_024372917.1 or WP_024372975.1 or WP_168165656.1

36. Guanine phosphoribosyltransferase (GUAPRT), EC 2.4.2.8
   Guanine + 5-Phospho-alpha-D-ribose 1-diphosphate -> GMP + Diphosphate  (cytosol)
   Genes: WP_014231003.1 or WP_014232942.1

37. Guanylate kinase (GMP:ATP) (GK1), EC 2.7.4.8
   ATP + GMP <-> ADP + GDP  (cytosol)
   Genes: WP_014230561.1 or WP_020334472.1

38. 5'-nucleotidase (GMP) (NTD9), EC 3.1.3.5
   GMP + H2O -> Guanosine + Phosphate  (cytosol)
   Genes: WP_020334911.1 or WP_024372917.1 or WP_024372975.1 or WP_168165656.1

39. Guanosine kinase (GSNK), EC 2.7.1.73
   ATP + Guanosine -> ADP + GMP + H+  (cytosol)
   Genes: WP_014231481.1

40. Purine-nucleoside phosphorylase (Guanosine) (PUNP3), EC 2.4.2.15
   Guanosine + Phosphate <-> Guanine + Alpha-D-Ribose 1-phosphate  (cytosol)
   Genes: WP_014232864.1

41. Pyrimidine-nucleoside phosphorylase (uracil) (PYNP2r), EC 2.4.2.3
   Phosphate + Uridine <-> Alpha-D-Ribose 1-phosphate + Uracil  (cytosol)
   Genes: WP_014231269.1

42. Uracil phosphoribosyltransferase (UPPRT), EC 2.4.2.9
   5-Phospho-alpha-D-ribose 1-diphosphate + Uracil -> Diphosphate + UMP  (cytosol)
   Genes: WP_014232731.1

43. 5'-nucleotidase (UMP) (NTD2), EC 3.1.3.5
   H2O + UMP -> Phosphate + Uridine  (cytosol)
   Genes: WP_020334357.1 or WP_020334911.1 or WP_024372917.1 or WP_024372975.1 or WP_168165656.1

44. Uridine kinase (GTP:Uridine) (URIK2), EC 2.7.1.48
   GTP + Uridine -> GDP + H+ + UMP  (cytosol)
   Genes: WP_014232504.1

45. UMP kinase (UMPK), EC 2.7.4.4
   ATP + UMP <-> ADP + UDP  (cytosol)
   Genes: WP_005494271.1 or WP_014232468.1

46. Adenine phosphoribosyltransferase (ADPT), EC 2.4.2.8
   Adenine + 5-Phospho-alpha-D-ribose 1-diphosphate -> AMP + Diphosphate  (cytosol)
   Genes: WP_020334560.1

47. Cytosine deaminase (CSND), EC 3.5.4.1
   Cytosine + H+ + H2O -> Ammonium + Uracil  (cytosol)
   Genes: WP_020334355.1

48. Cytidylate kinase (CMP) (CYTK1), EC 2.7.4.25
   ATP + CMP <-> ADP + CDP  (cytosol)
   Genes: WP_014232468.1

49. Nucleoside-diphosphate kinase (ATP:CDP) (NDPK3), EC 2.7.4.6
   ATP + CDP <-> ADP + CTP  (cytosol)
   Genes: WP_014230937.1 or WP_014231127.1

50. Nucleoside-triphosphatase (CTP) (NTP5), EC 3.6.1.5
   CTP + H2O -> CDP + H+ + Phosphate  (cytosol)
   Genes: WP_020336189.1

51. Ribonucleoside-diphosphate reductase (CDP) (RNDR3), EC 1.17.4.1
   CDP + Reduced thioredoxin -> DCDP + H2O + Oxidized thioredoxin  (cytosol)
   Genes: WP_014233348.1 or WP_020334841.1 or (WP_020335551.1 and WP_020335552.1) or (WP_014233348.1 and WP_020335551.1 and WP_020335552.1) or (WP_020334841.1 and WP_020335551.1 and WP_020335552.1)

52. Cytidylate kinase (dCMP) (CYTK2), EC 2.7.4.25
   ATP + DCMP <-> ADP + DCDP  (cytosol)
   Genes: WP_014232468.1

53. Nucleoside-diphosphate kinase (ATP:dCDP) (NDPK7), EC 2.7.4.6
   ATP + DCDP <-> ADP + DCTP  (cytosol)
   Genes: WP_014230937.1 or WP_014231127.1

54. DCTP deaminase (DCTPD), EC 3.5.4.13
   DCTP + H+ + H2O -> DUTP + Ammonium  (cytosol)
   Genes: WP_014233800.1

55. Nucleoside-diphosphate kinase (ATP:dUDP) (NDPK6), EC 2.7.4.6
   ATP + DUDP <-> ADP + DUTP  (cytosol)
   Genes: WP_014230937.1 or WP_014231127.1

56. Nucleoside triphosphate pyrophosphorylase (dctp) (NTPP3), EC 3.6.1.65
   DCTP + H2O -> DCMP + H+ + Diphosphate  (cytosol)
   Genes: WP_020333972.1 or WP_020334729.1

57. 5'-nucleotidase (dCMP) (NTD3), EC 3.1.3.89
   DCMP + H2O -> Deoxycytidine + Phosphate  (cytosol)
   Genes: WP_014231229.1 or WP_020334911.1 or WP_024372917.1 or WP_024372975.1 or WP_168165656.1

58. Deoxycytidine deaminase (DCYTD), EC 3.5.4.5
   Deoxycytidine + H+ + H2O -> Deoxyuridine + Ammonium  (cytosol)
   Genes: WP_020333043.1

59. Deoxyuridine kinase (ATP:Deoxyuridine) (DURIK1), EC 2.7.1.21
   ATP + Deoxyuridine -> ADP + DUMP + H+  (cytosol)
   Genes: WP_014231499.1

60. 5'-nucleotidase (dUMP) (NTD1), EC 3.1.3.89
   DUMP + H2O -> Deoxyuridine + Phosphate  (cytosol)
   Genes: WP_014231229.1 or WP_020334357.1 or WP_020334911.1 or WP_024372917.1 or WP_024372975.1 or WP_168165656.1

61. Thymidylate synthase (TMDS), EC 2.1.1.45
   DUMP + 5,10-Methylenetetrahydrofolate -> 7,8-Dihydrofolate + DTMP  (cytosol)
   Genes: WP_014234592.1 or WP_020335923.1

62. DTMP kinase (DTMPK), EC 2.7.4.9
   ATP + DTMP <-> ADP + DTDP  (cytosol)
   Genes: WP_024372811.1

63. Nucleoside-diphosphate kinase (ATP:dTDP) (NDPK4), EC 2.7.4.6
   ATP + DTDP <-> ADP + DTTP  (cytosol)
   Genes: WP_014230937.1 or WP_014231127.1

64. Nucleoside triphosphate pyrophosphorylase (dttp) (NTPP7), EC 3.6.1.19
   DTTP + H2O -> DTMP + H+ + Diphosphate  (cytosol)
   Genes: WP_020333972.1

65. 5'-nucleotidase (dTMP) (NTD5), EC 3.1.3.89
   DTMP + H2O -> Phosphate + Thymidine  (cytosol)
   Genes: WP_014231229.1 or WP_020334357.1 or WP_020334911.1 or WP_024372917.1 or WP_024372975.1 or WP_168165656.1

66. Thymidine kinase (ATP:thymidine) (TMDK1), EC 2.7.1.21
   ATP + Thymidine -> ADP + DTMP + H+  (cytosol)
   Genes: WP_014231499.1

67. Uridylate kinase (dUMP) (URIDK2r), EC 2.7.4.9
   ATP + DUMP <-> ADP + DUDP  (cytosol)
   Genes: WP_005494271.1

68. Ribonucleoside-diphosphate reductase (CDP) (glutaredoxin) (RNDR3b)
   CDP + Glutaredoxin (reduced) -> DCDP + Glutaredoxin (oxidized) + H2O  (cytosol)
   Genes: WP_014231567.1 or WP_014232550.1 or WP_020334288.1 or WP_020335311.1

69. Nucleoside triphosphate pyrophosphorylase (ctp) (NTPP4), EC 3.6.1.8
   CTP + H2O -> CMP + H+ + Diphosphate  (cytosol)
   Genes: WP_020333972.1 or WP_020334729.1

70. Ribonucleoside triphosphate reductase  CTP (RNTR3), EC 1.17.4.2
   CTP + Reduced thioredoxin -> DCTP + H2O + Oxidized thioredoxin  (cytosol)
   Genes: WP_020334856.1

71. Ribonucleoside-triphosphate reductase (CTP) (flavodoxin) (RNTR3c)
   CTP + Flavodoxin (reduced) - obsolete -> DCTP + H2O + Flavodoxin (oxidized) - obsolete  (cytosol)
   Genes: (WP_014230845.1 and WP_020334856.1) or (WP_014231139.1 and WP_020334856.1) or (WP_014230845.1 and WP_014234970.1 and WP_020334856.1) or (WP_014231139.1 and WP_014234970.1 and WP_020334856.1) or (WP_014230845.1 and WP_014234203.1 and WP_014234970.1 and WP_020334856.1) or (WP_014231139.1 and WP_014234203.1 and WP_014234970.1 and WP_020334856.1)

72. Ribonucleoside-triphosphate reductase (CTP) (flavodoxin) (RNTR3c2)
   CTP + 2 Flavodoxin reduced + 2 H+ -> DCTP + 2 Flavodoxin semi oxidized + H2O  (cytosol)
   Genes: (WP_014230845.1 and WP_020334856.1) or (WP_014231139.1 and WP_020334856.1) or (WP_014230845.1 and WP_014234203.1 and WP_014234970.1 and WP_020334856.1) or (WP_014231139.1 and WP_014234203.1 and WP_014234970.1 and WP_020334856.1)

73. Diguanylate cyclase (DGUNC)
   2 GTP -> 2 Diphosphate + Cyclic diguanosine monophosphate  (cytosol)
   Genes: WP_014230554.1 or WP_014231918.1 or WP_014233254.1 or WP_020333253.1 or WP_020333442.1 or WP_020334305.1 or WP_020334867.1 or WP_020334917.1 or WP_020335186.1 or WP_020335594.1 or WP_020335658.1 or WP_020336274.1 or WP_024372778.1 or WP_024372867.1 or WP_024372937.1 or WP_029791633.1

74. GTP amine hydrolysis (spontaneous) (GTPHs)
   GTP + H+ + H2O -> Ammonium + XTP  (cytosol)
   Genes: none (spontaneous)

75. Nucleoside triphosphate pyrophosphorylase (xtp) (NTPP11), EC 3.6.1.66
   H2O + XTP -> H+ + Diphosphate + Xanthosine 5'-phosphate  (cytosol)
   Genes: WP_014233038.1

76. Linear diguanylate phosphodiesterase (LDGUNPD)
   H2O + 5-Phosphoguanylyl(3->5)guanosine -> 2 GMP + H+  (cytosol)

77. Malonic semialdehyde reductase (MSAR), EC 1.1.1.298
   H+ + Malonate semialdehyde + NADPH -> 3-Hydroxypropanoate + NADP+  (cytosol)
   Genes: WP_020335010.1

78. Nucleoside-diphosphate kinase (ATP:GDP) (NDPK1), EC 2.7.4.6
   ATP + GDP <-> ADP + GTP  (cytosol)
   Genes: WP_014230937.1 or WP_014231127.1

79. Nucleoside-diphosphate kinase (ATP:UDP) (NDPK2), EC 2.7.4.6
   ATP + UDP <-> ADP + UTP  (cytosol)
   Genes: WP_014230937.1 or WP_014231127.1

80. Nucleoside triphosphate pyrophosphorylase (utp) (NTPP8), EC 3.6.1.8
   H2O + UTP -> H+ + Diphosphate + UMP  (cytosol)
   Genes: WP_020333972.1

81. Ribonucleoside triphosphate reductase  UTP (RNTR4), EC 1.17.4.2
   Reduced thioredoxin + UTP -> DUTP + H2O + Oxidized thioredoxin  (cytosol)
   Genes: WP_020334856.1

82. Ribonucleoside-triphosphate reductase (UTP) (flavodoxin) (RNTR4c)
   UTP + Flavodoxin (reduced) - obsolete -> DUTP + H2O + Flavodoxin (oxidized) - obsolete  (cytosol)
   Genes: (WP_014230845.1 and WP_020334856.1) or (WP_014231139.1 and WP_020334856.1) or (WP_014230845.1 and WP_014234970.1 and WP_020334856.1) or (WP_014231139.1 and WP_014234970.1 and WP_020334856.1) or (WP_014230845.1 and WP_014234203.1 and WP_014234970.1 and WP_020334856.1) or (WP_014231139.1 and WP_014234203.1 and WP_014234970.1 and WP_020334856.1)

83. Ribonucleoside-triphosphate reductase (UTP) (flavodoxin) (RNTR4c2)
   2 Flavodoxin reduced + 2 H+ + UTP -> DUTP + 2 Flavodoxin semi oxidized + H2O  (cytosol)
   Genes: (WP_014230845.1 and WP_020334856.1) or (WP_014231139.1 and WP_020334856.1) or (WP_014230845.1 and WP_014234203.1 and WP_014234970.1 and WP_020334856.1) or (WP_014231139.1 and WP_014234203.1 and WP_014234970.1 and WP_020334856.1)

84. Nicotinate-nucleotide adenylyltransferase (NNATr), EC 2.7.7.18
   ATP + H+ + Nicotinate D-ribonucleotide <-> Deamino-NAD+ + Diphosphate  (cytosol)
   Genes: WP_014234741.1

85. 5'-nucleotidase (XMP) (NTD10pp), EC 3.1.3.5
   H2O + Xanthosine 5'-phosphate -> Phosphate + Xanthosine  (periplasm)
   Genes: WP_168165656.1

86. 5'-nucleotidase (IMP) (NTD11pp), EC 3.1.3.5
   H2O + IMP -> Inosine + Phosphate  (periplasm)
   Genes: WP_168165656.1

87. 5'-nucleotidase (dIMP) (periplasm) (NTD12pp)
   DIMP + H2O -> Deoxyinosine + Phosphate  (periplasm)
   Genes: WP_168165656.1

88. 5'-nucleotidase (dUMP) (NTD1pp), EC 3.1.3.89
   DUMP + H2O -> Deoxyuridine + Phosphate  (periplasm)
   Genes: WP_168165656.1

89. 5'-nucleotidase (UMP) (NTD2pp), EC 3.1.3.5
   H2O + UMP -> Phosphate + Uridine  (periplasm)
   Genes: WP_168165656.1

90. 5'-nucleotidase (dCMP) (NTD3pp), EC 3.1.3.89
   DCMP + H2O -> Deoxycytidine + Phosphate  (periplasm)
   Genes: WP_168165656.1

91. 5'-nucleotidase (CMP) (NTD4), EC 3.1.3.91
   CMP + H2O -> Cytidine + Phosphate  (cytosol)
   Genes: WP_020334911.1 or WP_024372917.1 or WP_024372975.1 or WP_168165656.1

92. Cytidine deaminase (CYTD), EC 3.5.4.5
   Cytidine + H+ + H2O -> Ammonium + Uridine  (cytosol)
   Genes: WP_020333043.1

93. Cytidine kinase (GTP) (CYTDK2), EC 2.7.1.48
   Cytidine + GTP -> CMP + GDP + H+  (cytosol)
   Genes: WP_014232504.1

94. 5'-nucleotidase (CMP) (NTD4pp), EC 3.1.3.91
   CMP + H2O -> Cytidine + Phosphate  (periplasm)
   Genes: WP_168165656.1

95. 5'-nucleotidase (dTMP) (NTD5pp), EC 3.1.3.89
   DTMP + H2O -> Phosphate + Thymidine  (periplasm)
   Genes: WP_168165656.1

96. 5'-nucleotidase (dAMP) (NTD6pp), EC 3.1.3.89
   DAMP + H2O -> Deoxyadenosine + Phosphate  (periplasm)
   Genes: WP_168165656.1

97. 5'-nucleotidase (AMP) (NTD7), EC 3.1.3.5
   AMP + H2O -> Adenosine + Phosphate  (cytosol)
   Genes: WP_020334911.1 or WP_024372917.1 or WP_024372975.1 or WP_168165656.1

98. Adenosine deaminase (ADA), EC 3.5.4.4
   Adenosine + H+ + H2O -> Inosine + Ammonium  (cytosol)
   Genes: WP_020334120.1 or WP_020336291.1

99. Adenosine kinase (ADNK1), EC 2.7.1.74
   Adenosine + ATP -> ADP + AMP + H+  (cytosol)
   Genes: WP_014231127.1

100. 5'-nucleotidase (AMP) (NTD7pp), EC 3.1.3.5
   AMP + H2O -> Adenosine + Phosphate  (periplasm)
   Genes: WP_168165656.1

101. 5'-nucleotidase (dGMP) (NTD8pp), EC 3.1.3.89
   DGMP + H2O -> Deoxyguanosine + Phosphate  (periplasm)
   Genes: WP_168165656.1

102. 5'-nucleotidase (GMP) (NTD9pp), EC 3.1.3.5
   GMP + H2O -> Guanosine + Phosphate  (periplasm)
   Genes: WP_168165656.1

103. Nucleoside-triphosphatase (GTP) (NTP3), EC 3.6.5.6
   GTP + H2O -> GDP + H+ + Phosphate  (cytosol)
   Genes: WP_020336189.1

104. Nucleoside triphosphate pyrophosphorylase (gtp) (NTPP2), EC 3.6.1.8
   GTP + H2O -> GMP + H+ + Diphosphate  (cytosol)
   Genes: WP_014230810.1 or WP_020333972.1

105. Nucleoside triphosphate pyrophosphorylase (atp) (NTPP6), EC 3.6.1.8
   ATP + H2O -> AMP + H+ + Diphosphate  (cytosol)
   Genes: WP_020333972.1

106. Nucleoside triphosphate tripolyhydrolase (NTPTP2)
   GTP + H2O -> Guanosine + Inorganic triphosphate  (cytosol)
   Genes: WP_020336148.1

107. Ribonucleoside-diphosphate reductase (ADP) (RNDR1), EC 1.17.4.1
   ADP + Reduced thioredoxin -> DADP + H2O + Oxidized thioredoxin  (cytosol)
   Genes: WP_014233348.1 or WP_020334841.1 or (WP_020335551.1 and WP_020335552.1) or (WP_014233348.1 and WP_020335551.1 and WP_020335552.1) or (WP_020334841.1 and WP_020335551.1 and WP_020335552.1)

108. Deoxyadenylate kinase (DADK), EC 2.7.4.3
   ATP + DAMP <-> ADP + DADP  (cytosol)
   Genes: WP_014231127.1 or WP_020335868.1

109. Nucleoside-diphosphate kinase (ATP:dADP) (NDPK8), EC 2.7.4.6
   ATP + DADP <-> ADP + DATP  (cytosol)
   Genes: WP_014230937.1 or WP_014231127.1

110. DATP amine hydrolysis (spontaneous) (DATPHs)
   DATP + H+ + H2O -> DITP + Ammonium  (cytosol)
   Genes: none (spontaneous)

111. Nucleoside triphosphate pyrophosphorylase (ditp) (NTPP10), EC 3.6.1.66
   DITP + H2O -> DIMP + H+ + Diphosphate  (cytosol)
   Genes: WP_014233038.1

112. 5'-nucleotidase (dIMP) (NTD12)
   DIMP + H2O -> Deoxyinosine + Phosphate  (cytosol)
   Genes: WP_014231229.1 or WP_024372917.1

113. Nucleoside triphosphate pyrophosphorylase (datp) (NTPP5), EC 3.6.1.19
   DATP + H2O -> DAMP + H+ + Diphosphate  (cytosol)
   Genes: WP_020333972.1

114. 5'-nucleotidase (dAMP) (NTD6), EC 3.1.3.89
   DAMP + H2O -> Deoxyadenosine + Phosphate  (cytosol)
   Genes: WP_014231229.1 or WP_020334911.1 or WP_024372917.1 or WP_024372975.1 or WP_168165656.1

115. Deoxyadenosine deaminase (DADA), EC 3.5.4.4
   Deoxyadenosine + H+ + H2O -> Deoxyinosine + Ammonium  (cytosol)
   Genes: WP_020334120.1 or WP_020336291.1

116. Ribonucleoside-diphosphate reductase (ADP) (glutaredoxin) (RNDR1b)
   ADP + Glutaredoxin (reduced) -> DADP + Glutaredoxin (oxidized) + H2O  (cytosol)
   Genes: WP_014231567.1 or WP_014232550.1 or WP_020334288.1 or WP_020335311.1

117. Ribonucleoside-diphosphate reductase (GDP) (RNDR2), EC 1.17.4.1
   GDP + Reduced thioredoxin -> DGDP + H2O + Oxidized thioredoxin  (cytosol)
   Genes: WP_014233348.1 or WP_020334841.1 or (WP_020335551.1 and WP_020335552.1) or (WP_014233348.1 and WP_020335551.1 and WP_020335552.1) or (WP_020334841.1 and WP_020335551.1 and WP_020335552.1)

118. Deoxyguanylate kinase (dGMP:ATP) (DGK1), EC 2.7.4.8
   ATP + DGMP <-> ADP + DGDP  (cytosol)
   Genes: WP_014230561.1 or WP_020334472.1

119. Nucleoside-diphosphate kinase (ATP:dGDP) (NDPK5), EC 2.7.4.6
   ATP + DGDP <-> ADP + DGTP  (cytosol)
   Genes: WP_014230937.1 or WP_014231127.1

120. Nucleoside triphosphate pyrophosphorylase (dgtp) (NTPP1), EC 3.6.1.19
   DGTP + H2O -> DGMP + H+ + Diphosphate  (cytosol)
   Genes: WP_014230810.1 or WP_020333972.1

121. 5'-nucleotidase (dGMP) (NTD8), EC 3.1.3.89
   DGMP + H2O -> Deoxyguanosine + Phosphate  (cytosol)
   Genes: WP_014231229.1 or WP_020334911.1 or WP_024372917.1 or WP_024372975.1 or WP_168165656.1

122. Nucleoside triphosphate tripolyhydrolase (NTPTP1), EC 3.1.5.1
   DGTP + H2O -> Deoxyguanosine + Inorganic triphosphate  (cytosol)
   Genes: WP_020336148.1

123. Ribonucleoside-diphosphate reductase (GDP) (glutaredoxin) (RNDR2b)
   GDP + Glutaredoxin (reduced) -> DGDP + Glutaredoxin (oxidized) + H2O  (cytosol)
   Genes: WP_014231567.1 or WP_014232550.1 or WP_020334288.1 or WP_020335311.1

124. Ribonucleoside-diphosphate reductase (UDP) (RNDR4), EC 1.17.4.1
   Reduced thioredoxin + UDP -> DUDP + H2O + Oxidized thioredoxin  (cytosol)
   Genes: WP_014233348.1 or WP_020334841.1 or (WP_020335551.1 and WP_020335552.1) or (WP_014233348.1 and WP_020335551.1 and WP_020335552.1) or (WP_020334841.1 and WP_020335551.1 and WP_020335552.1)

125. Ribonucleoside-diphosphate reductase (UDP) (glutaredoxin) (RNDR4b)
   Glutaredoxin (reduced) + UDP -> DUDP + Glutaredoxin (oxidized) + H2O  (cytosol)
   Genes: WP_014231567.1 or WP_014232550.1 or WP_020334288.1 or WP_020335311.1

126. Ribonucleoside triphosphate reductase  ATP (RNTR1), EC 1.17.4.2
   ATP + Reduced thioredoxin -> DATP + H2O + Oxidized thioredoxin  (cytosol)
   Genes: WP_020334856.1

127. Ribonucleoside-triphosphate reductase (ATP) (flavodoxin) (RNTR1c)
   ATP + Flavodoxin (reduced) - obsolete -> DATP + H2O + Flavodoxin (oxidized) - obsolete  (cytosol)
   Genes: (WP_014230845.1 and WP_020334856.1) or (WP_014231139.1 and WP_020334856.1) or (WP_014230845.1 and WP_014234970.1 and WP_020334856.1) or (WP_014231139.1 and WP_014234970.1 and WP_020334856.1) or (WP_014230845.1 and WP_014234203.1 and WP_014234970.1 and WP_020334856.1) or (WP_014231139.1 and WP_014234203.1 and WP_014234970.1 and WP_020334856.1)

128. Ribonucleoside-triphosphate reductase (ATP) (flavodoxin) (RNTR1c2)
   ATP + 2 Flavodoxin reduced + 2 H+ -> DATP + 2 Flavodoxin semi oxidized + H2O  (cytosol)
   Genes: (WP_014230845.1 and WP_020334856.1) or (WP_014231139.1 and WP_020334856.1) or (WP_014230845.1 and WP_014234203.1 and WP_014234970.1 and WP_020334856.1) or (WP_014231139.1 and WP_014234203.1 and WP_014234970.1 and WP_020334856.1)

129. Ribonucleoside triphosphate reductase  GTP (RNTR2), EC 1.17.4.2
   GTP + Reduced thioredoxin -> DGTP + H2O + Oxidized thioredoxin  (cytosol)
   Genes: WP_020334856.1

130. Ribonucleoside-triphosphate reductase (GTP) (flavodoxin) (RNTR2c)
   GTP + Flavodoxin (reduced) - obsolete -> DGTP + H2O + Flavodoxin (oxidized) - obsolete  (cytosol)
   Genes: (WP_014230845.1 and WP_020334856.1) or (WP_014231139.1 and WP_020334856.1) or (WP_014230845.1 and WP_014234970.1 and WP_020334856.1) or (WP_014231139.1 and WP_014234970.1 and WP_020334856.1) or (WP_014230845.1 and WP_014234203.1 and WP_014234970.1 and WP_020334856.1) or (WP_014231139.1 and WP_014234203.1 and WP_014234970.1 and WP_020334856.1)

131. Ribonucleoside-triphosphate reductase (GTP) (flavodoxin) (RNTR2c2)
   2 Flavodoxin reduced + GTP + 2 H+ -> DGTP + 2 Flavodoxin semi oxidized + H2O  (cytosol)
   Genes: (WP_014230845.1 and WP_020334856.1) or (WP_014231139.1 and WP_020334856.1) or (WP_014230845.1 and WP_014234203.1 and WP_014234970.1 and WP_020334856.1) or (WP_014231139.1 and WP_014234203.1 and WP_014234970.1 and WP_020334856.1)